Organism: Saccharomyces cerevisiae
Category: Metabolite Pathway / Metabolic

## Summary
The biosynthesis of cardiolipin (CL) begins in the endoplasmic reticulum. Glycerone phosphate interacts with an NADPH resulting in the release of NADP and glycerol 3-phosphate. Glycerol 3-phosphate reacts with glycerol-3-phosphate O-acyltransferase resulting in the release of 1-acyl-sn-glycerol 3-phosphate (lysophosphatidic acid or LysoPA). The resulting compound reacts with an acyl-CoA via lysophosphatidate acyltransferase, resulting in the release of a phosphatidic acid (PA or 1,2-diacyl-sn-glycerol 3-phosphate). Phosphatidic acid is transported to the mitochondrial outer membrane. Once in, it gets transported into the mitochondrial inner membrane. The phosphatidic acid reacts with cytidine triphosphate through a phosphatidate cytidyltransferase resulting in the release of a CDP-diacylglycerol (CDP-DG). The resulting compound reacts with a glycerol 3-phosphate through a CDP-diacylglycerol-glycerol-3-phosphate 3-phosphatidyltransferase resulting in the release of cytidine monophosphate and phosphatidylglycerophosphate (PGP). PGP reacts with phosphatidylglycerophosphatase GEP4 resulting in the release of phosphatidylglycerol (PG). PG reacts with a CDP-DG through a cardiolipin synthase resulting in the release of CL and cytidine monophosphate. Cardiolipin remodelling begins with the removal of an acyl chain to form 1-monolysocardiolipin (1-MLCL) via the lipase Cld1p. This is followed by the enzyme Taz1p transferring an acyl chain from a phospholipid (e.g. phosphatidylcholine) to reform cardiolipin.

## Steps
1. Hydrogen Ion + Glycerone phosphate + NADPH => NADP + Glycerol 3-phosphate
2. (2E)-Hexadecenoyl-CoA + Glycerol 3-phosphate => Coenzyme A + 1-palmitoylglycerol 3-phosphate; catalysed by Glycerol-3-phosphate O-acyltransferase (GPT2, SCT1)
3. Palmityl-CoA + 1-palmitoylglycerol 3-phosphate => Coenzyme A + PA(15:0/15:1(9Z)); catalysed by oleoyl-CoA: lysophosphatidate acyltransferase (LOA1, ALE1, TGL4, SLC1, TGL5)
4. Transport: PA(15:0/15:1(9Z)) [Mitochondrial Outer Membrane] => PA(15:0/15:1(9Z)) [Inner Membrane]; transporter: Ups1/Mdm35p heterodimer (UPS1, MDM35)
5. Transport: PA(15:0/15:1(9Z)) [Endoplasmic Reticulum] => PA(15:0/15:1(9Z)) [Mitochondrial Outer Membrane]; transporter: ERMES COMPLEX (MMM1, MDM12, MDM10, MDM34)
6. PA(15:0/15:1(9Z)) + Cytidine triphosphate + Hydrogen Ion => CDP-DG(15:0/15:1(9Z)) + Pyrophosphate; catalysed by Phosphatidate cytidylyltransferase (CDS1, TAM41); EC 2.7.7.41
7. CDP-DG(15:0/15:1(9Z)) + Glycerol 3-phosphate => PGP(15:0/15:1(9Z)) + Cytidine monophosphate + Hydrogen Ion; catalysed by CDP-diacylglycerol--glycerol-3-phosphate 3-phosphatidyltransferase (PGS1); EC 2.7.8.5
8. PGP(15:0/15:1(9Z)) + Water => PG(15:0/15:1(9Z)) + Phosphate; catalysed by Phosphatidylglycerophosphatase GEP4, mitochondrial (GEP4); EC 3.1.3.27
9. PG(15:0/15:1(9Z)) + CDP-DG(15:1(9Z)/23:1(9Z)) => Cytidine monophosphate + CL(15:0/15:1(9Z)/15:1(9Z)/23:1(9Z)) + Hydrogen Ion; catalysed by Cardiolipin synthase (CMP-forming) (CRD1); EC 2.7.8.41
10. CL(15:0/15:1(9Z)/15:1(9Z)/23:1(9Z)) => CL(15:0/15:1(9Z)/15:1(9Z)/23:1(9Z)) (the change is not specified)
11. CL(15:0/15:1(9Z)/15:1(9Z)/23:1(9Z)) => 1-MLCL(0:0/15:0/15:1(9Z)/15:1(9Z)); catalysed by lipase Cldp1 (CENPK1137D_3078)
12. 1-MLCL(0:0/15:0/15:1(9Z)/15:1(9Z)) => 2-MLCL(15:0/15:1(9Z)/15:1(9Z)/0:0)
13. 2-MLCL(15:0/15:1(9Z)/15:1(9Z)/0:0) => 2-MLCL(15:0/15:1(9Z)/15:1(9Z)/0:0) (the change is not specified)
14. 2-MLCL(15:0/15:1(9Z)/15:1(9Z)/0:0) => CL(15:0/15:1(9Z)/15:1(9Z)/23:1(9Z)); catalysed by transacylase Taz1p (CENPK1137D_1833)

## Proteins
Glycerol-3-phosphate O-acyltransferase 2 (GPT2, P36148); Glycerol-3-phosphate O-acyltransferase 1 (SCT1, P32784); acyl-CoA:lyso-phospholipid acyltransferase (ALE1, Q08548); Probable 1-acyl-sn-glycerol-3-phosphate acyltransferase (SLC1, P33333); Lipase 4 (TGL4, P36165); Lysophosphatidic acid:oleoyl-CoA acyltransferase 1 (LOA1, Q06508); Lipase 5 (TGL5, Q12043); CDP-diacylglycerol--glycerol-3-phosphate 3-phosphatidyltransferase (PGS1, P25578); Phosphatidate cytidylyltransferase, mitochondrial (TAM41, P53230); Phosphatidylglycerophosphatase GEP4, mitochondrial (GEP4, P38812); Protein UPS1, mitochondrial (UPS1, Q05776); Mitochondrial distribution and morphology protein 34 (MDM34, P53083); Phosphatidate cytidylyltransferase (CDS1, P38221); Mitochondrial distribution and morphology protein 35 (MDM35, O60200); Maintenance of mitochondrial morphology protein 1 (MMM1, P41800); Mitochondrial distribution and morphology protein 10 (MDM10, P18409); Mitochondrial distribution and morphology protein 12 (MDM12, Q92328); Cardiolipin synthase (CMP-forming) (CRD1, Q07560); lipase Cldp1 (CENPK1137D_3078, N1P9W4); transacylase Taz1p (CENPK1137D_1833, N1NWI7)

## Metabolites
(2E)-Hexadecenoyl-CoA; 1-MLCL(0:0/15:0/15:1(9Z)/15:1(9Z)); 1-palmitoylglycerol 3-phosphate; 2-MLCL(15:0/15:1(9Z)/15:1(9Z)/0:0); CDP-DG(15:0/15:1(9Z)); CDP-DG(15:1(9Z)/23:1(9Z)); CL(15:0/15:1(9Z)/15:1(9Z)/23:1(9Z)); Coenzyme A; Cytidine monophosphate; Cytidine triphosphate; Glycerol 3-phosphate; Glycerone phosphate; Hydrogen Ion; NADP; NADPH; PA(15:0/15:1(9Z)); PG(15:0/15:1(9Z)); PGP(15:0/15:1(9Z)); Palmityl-CoA; Phosphate; Pyrophosphate; Water

## References
PMID 8196651, PMID 7961476, PMID 15210723, PMID 7476212, PMID 8789261, PMID 9169874, PMID 11544256, PMID 8196765, PMID 24374639, PMID 7608137, PMID 1332308, PMID 8972579, PMID 8203164

Pathway: Cardiolipin Biosynthesis CL(15:0/15:1(9Z)/15:1(9Z)/23:1(9Z)) (SMP0010770, PW011628)